A KEGG organism pathway
Organism: Helicobacter cetorum MIT 99-5656 (Prokaryotes > Bacteria > Campylobacterota > Helicobacter)
Projected from a reference pathway through KEGG orthologs, so not all of it need apply to this organism.

[Reaction sequence 1]
1. Phosphoenolpyruvate + D-Erythrose 4-phosphate => 2-Dehydro-3-deoxy-D-arabino-heptonate 7-phosphate. Phosphoenolpyruvate + D-Erythrose 4-phosphate + H2O <=> 2-Dehydro-3-deoxy-D-arabino-heptonate 7-phosphate + Orthophosphate (R01826, EC 2.5.1.54). Catalysed by 3-deoxy-7-phosphoheptulonate synthase: HCD_07750.
2. 2-Dehydro-3-deoxy-D-arabino-heptonate 7-phosphate => 3-Dehydroquinate. 2-Dehydro-3-deoxy-D-arabino-heptonate 7-phosphate <=> 3-Dehydroquinate + Orthophosphate (R03083, EC 4.2.3.4). Catalysed by 3-dehydroquinate synthase: aroB (HCD_02300).
3. 3-Dehydroquinate <=> 3-Dehydroshikimate. 3-Dehydroquinate <=> 3-Dehydroshikimate + H2O (R03084, EC 4.2.1.10). Catalysed by 3-dehydroquinate dehydratase II: HCD_06155.
4. 3-Dehydroshikimate <=> Shikimate. Shikimate + NADP+ <=> 3-Dehydroshikimate + NADPH + H+ (R02413, EC 1.1.1.25). Catalysed by shikimate dehydrogenase: aroE (HCD_00355).
5. Shikimate => Shikimate 3-phosphate. ATP + Shikimate <=> ADP + Shikimate 3-phosphate (R02412, EC 2.7.1.71). Catalysed by shikimate kinase: aroK (HCD_03145).
6. Shikimate 3-phosphate <=> 5-O-(1-Carboxyvinyl)-3-phosphoshikimate. Phosphoenolpyruvate + Shikimate 3-phosphate <=> Orthophosphate + 5-O-(1-Carboxyvinyl)-3-phosphoshikimate (R03460, EC 2.5.1.19). Catalysed by 3-phosphoshikimate 1-carboxyvinyltransferase: HCD_02650.
7. 5-O-(1-Carboxyvinyl)-3-phosphoshikimate => Chorismate. 5-O-(1-Carboxyvinyl)-3-phosphoshikimate <=> Chorismate + Orthophosphate (R01714, EC 4.2.3.5). Catalysed by chorismate synthase: HCD_05270.

[Reaction sequence 2]
1. Chorismate => Anthranilate. Chorismate + Ammonia <=> Anthranilate + Pyruvate + H2O (R00985, EC 4.1.3.27). Catalysed by anthranilate synthase component I: HCD_00540; anthranilate synthase component II: HCD_00545. Alternatively: Chorismate + L-Glutamine <=> Anthranilate + Pyruvate + L-Glutamate (R00986, EC 4.1.3.27). Catalysed by anthranilate synthase component I: HCD_00540; anthranilate synthase component II: HCD_00545.
2. Anthranilate <=> N-(5-Phospho-D-ribosyl)anthranilate. N-(5-Phospho-D-ribosyl)anthranilate + Diphosphate <=> Anthranilate + 5-Phospho-alpha-D-ribose 1-diphosphate (R01073, EC 2.4.2.18). Catalysed by anthranilate phosphoribosyltransferase: trpD (HCD_00550).
3. N-(5-Phospho-D-ribosyl)anthranilate <=> 1-(2-Carboxyphenylamino)-1-deoxy-D-ribulose 5-phosphate (R03509, EC 5.3.1.24). Catalysed by indole-3-glycerol phosphate synthase / phosphoribosylanthranilate isomerase: HCD_00555.
4. 1-(2-Carboxyphenylamino)-1-deoxy-D-ribulose 5-phosphate <=> Indoleglycerol phosphate. 1-(2-Carboxyphenylamino)-1-deoxy-D-ribulose 5-phosphate <=> Indoleglycerol phosphate + CO2 + H2O (R03508, EC 4.1.1.48). Catalysed by indole-3-glycerol phosphate synthase: HCD_02335; indole-3-glycerol phosphate synthase / phosphoribosylanthranilate isomerase: HCD_00555.
5. Indoleglycerol phosphate <=> L-Tryptophan. L-Serine + Indoleglycerol phosphate <=> L-Tryptophan + D-Glyceraldehyde 3-phosphate + H2O (R02722, EC 4.2.1.20). Catalysed by tryptophan synthase alpha chain: trpA (HCD_00565); tryptophan synthase beta chain: HCD_00560.

[Reaction sequence 3]
1. Chorismate <=> Prephenate (R01715, EC 5.4.99.5). Catalysed by chorismate mutase: HCD_07075.
2. Prephenate <=> 3-(4-Hydroxyphenyl)pyruvate. Prephenate + NAD+ <=> 3-(4-Hydroxyphenyl)pyruvate + CO2 + NADH + H+ (R01728, EC 1.3.1.12). Catalysed by prephenate dehydrogenase: HCD_04795.
3. 3-(4-Hydroxyphenyl)pyruvate <=> L-Tyrosine. L-Tyrosine + 2-Oxoglutarate <=> 3-(4-Hydroxyphenyl)pyruvate + L-Glutamate (R00734, EC 2.6.1.1). Catalysed by aspartate aminotransferase: HCD_05245.

[Further reactions]
Phenylpyruvate <=> L-Phenylalanine. L-Phenylalanine + 2-Oxoglutarate <=> Phenylpyruvate + L-Glutamate (R00694, EC 2.6.1.1). Catalysed by aspartate aminotransferase: HCD_05245.
Indoleglycerol phosphate <=> Indole. Indoleglycerol phosphate <=> Indole + D-Glyceraldehyde 3-phosphate (R02340, EC 4.2.1.20). Catalysed by tryptophan synthase alpha chain: trpA; tryptophan synthase beta chain: HCD_00560.
Indole => L-Tryptophan. L-Serine + Indole <=> L-Tryptophan + H2O (R00674, EC 4.2.1.20). Catalysed by tryptophan synthase alpha chain: trpA; tryptophan synthase beta chain: HCD_00560.

This pathway is Phenylalanine, tyrosine and tryptophan biosynthesis - Helicobacter cetorum MIT 99-5656.
KEGG pathway hcm00400
Class: Metabolism > Amino acid metabolism

[Modules complete in this genome]
Shikimate pathway, phosphoenolpyruvate + erythrose-4P => chorismate (M00022)
Tryptophan biosynthesis, chorismate => tryptophan (M00023)
